Mus musculus (BaloniLab/iMiceBrain): Transport, extracellular (part 6 of 11)
Organism: Mus musculus
1865 reactions and 261 genes.

reaction | equation | compartment | EC | gene rule | PMID
Transport of Phenylalanine by y+LAT1 or y+LAT2 with co-transporter of h in small intestine and kidney | H+ [extracellular] + L-Arginine [cytoplasm] + L-Phenylalanine [extracellular] => H+ [cytoplasm] + L-Arginine [extracellular] + L-Phenylalanine [cytoplasm] | several | - | (Slc3a2 and Slc7a6) or (Slc7a7 and Slc3a2) | -
Amino Acid-Polyamine-Organocation (APC) TCDB:2.A.3.8.1 | L-Threonine [cytoplasm] + L-Tryptophan [extracellular] <=> L-Threonine [extracellular] + L-Tryptophan [cytoplasm] | several | - | Slc7a5 | -
L-threonine  via sodium symport | Sodium [extracellular] + L-Threonine [extracellular] => Sodium [cytoplasm] + L-Threonine [cytoplasm] | several | - | Slc6a14 or Slc38a1 or Slc38a2 or (Slc6a19 and Cltrn) or (Slc6a19 and Ace2) | -
Amino Acid-Polyamine-Organocation (APC) TCDB:2.A.3.8.1 | L-Threonine [cytoplasm] + L-Tyrosine [extracellular] <=> L-Threonine [extracellular] + L-Tyrosine [cytoplasm] | several | - | Slc7a5 | -
Amino Acid-Polyamine-Organocation (APC) TCDB:2.A.3.8.1 | L-Threonine [cytoplasm] + L-Proline [extracellular] <=> L-Threonine [extracellular] + L-Proline [cytoplasm] | several | - | Slc7a5 | -
Amino Acid-Polyamine-Organocation (APC) TCDB:2.A.3.8.1 | L-Proline [cytoplasm] + L-Tryptophan [extracellular] <=> L-Tryptophan [cytoplasm] + L-Proline [extracellular] | several | - | Slc7a5 | -
Amino Acid-Polyamine-Organocation (APC) TCDB:2.A.3.8.1 | L-Proline [cytoplasm] + L-Tyrosine [extracellular] <=> L-Tyrosine [cytoplasm] + L-Proline [extracellular] | several | - | Slc7a5 | -
Amino Acid-Polyamine-Organocation (APC) TCDB:2.A.3.8.1 | L-Proline [extracellular] + L-Valine [cytoplasm] <=> L-Proline [cytoplasm] + L-Valine [extracellular] | several | - | Slc7a5 | -
Y+LAT2 Utilized transport | Sodium [extracellular] + L-Serine [extracellular] + L-Proline [cytoplasm] => Sodium [cytoplasm] + L-Serine [cytoplasm] + L-Proline [extracellular] | several | - | Slc7a6 | -
Y+LAT2 Utilized transport | Sodium [extracellular] + L-Serine [cytoplasm] + L-Proline [extracellular] => Sodium [cytoplasm] + L-Serine [extracellular] + L-Proline [cytoplasm] | several | - | Slc7a6 | -
Y+LAT2 Utilized transport | Sodium [extracellular] + L-Proline [cytoplasm] + L-Tryptophan [extracellular] => Sodium [cytoplasm] + L-Tryptophan [cytoplasm] + L-Proline [extracellular] | several | - | Slc7a6 | -
Y+LAT2 Utilized transport | Sodium [extracellular] + L-Tryptophan [cytoplasm] + L-Proline [extracellular] => Sodium [cytoplasm] + L-Proline [cytoplasm] + L-Tryptophan [extracellular] | several | - | Slc7a6 | -
Y+LAT2 Utilized transport | Sodium [extracellular] + L-Proline [cytoplasm] + L-Tyrosine [extracellular] => Sodium [cytoplasm] + L-Tyrosine [cytoplasm] + L-Proline [extracellular] | several | - | Slc7a6 | -
Y+LAT2 Utilized transport | Sodium [extracellular] + L-Tyrosine [cytoplasm] + L-Proline [extracellular] => Sodium [cytoplasm] + L-Proline [cytoplasm] + L-Tyrosine [extracellular] | several | - | Slc7a6 | -
Y+LAT2 Utilized transport | Sodium [extracellular] + L-Proline [cytoplasm] + L-Valine [extracellular] => Sodium [cytoplasm] + L-Proline [extracellular] + L-Valine [cytoplasm] | several | - | Slc7a6 | -
Y+LAT2 Utilized transport | Sodium [extracellular] + L-Proline [extracellular] + L-Valine [cytoplasm] => Sodium [cytoplasm] + L-Proline [cytoplasm] + L-Valine [extracellular] | several | - | Slc7a6 | -
Y+LAT2 Utilized transport | Sodium [extracellular] + L-Threonine [extracellular] + L-Proline [cytoplasm] => Sodium [cytoplasm] + L-Threonine [cytoplasm] + L-Proline [extracellular] | several | - | Slc7a6 | -
Y+LAT2 Utilized transport | Sodium [extracellular] + L-Threonine [cytoplasm] + L-Proline [extracellular] => Sodium [cytoplasm] + L-Threonine [extracellular] + L-Proline [cytoplasm] | several | - | Slc7a6 | -
PROt4 LPAREN 2 RPAREN r | 2 Sodium [extracellular] + L-Proline [extracellular] <=> 2 Sodium [cytoplasm] + L-Proline [cytoplasm] | several | - | Slc6a7 | -
Aspartate intake by system ASCT-1 transporter | Sodium [extracellular] + L-Aspartate [extracellular] + L-Proline [cytoplasm] => Sodium [cytoplasm] + L-Aspartate [cytoplasm] + L-Proline [extracellular] | several | - | Slc1a4 | -
Diffusion of aspartate into blood | L-Aspartate [cytoplasm] => L-Aspartate [extracellular] | several | - | - | -
L-aspartate transport via Na, H symport and K antiport | H+ [extracellular] + 3 Sodium [extracellular] + Potassium [cytoplasm] + L-Aspartate [extracellular] => H+ [cytoplasm] + 3 Sodium [cytoplasm] + L-Aspartate [cytoplasm] + Potassium [extracellular] | several | - | Slc1a6 or Slc1a1 or Slc1a3 or Slc1a2 or Slc1a7 | -
Na+/K+ Exchanging ATPase | H2O [cytoplasm] + ATP [cytoplasm] + Sodium [cytoplasm] + Potassium [extracellular] => ADP [cytoplasm] + H+ [cytoplasm] + Orthophosphate [cytoplasm] + Sodium [extracellular] + Potassium [cytoplasm] | several | 3.6.3.9 | (Atp1b1 and Atp1a3) or (Atp1a2 and Atp1b4) or (Atp1b3 and Atp1a1) or (Atp1b1 and Atp1a4) or (Atp1b2 and Atp1a3) or (Atp1b2 and Atp1a1) or (Atp1b2 and Atp1a2) or (Atp1b1 and Atp1a1) or (Atp1b4 and Atp1a1) or (Atp1a4 and Atp1b4) or (Atp1b1 and Atp1a2) | -
D-aspartate transport via Na, H symport and K antiport | H+ [extracellular] + 3 Sodium [extracellular] + D-Aspartate [extracellular] + Potassium [cytoplasm] => H+ [cytoplasm] + 3 Sodium [cytoplasm] + D-Aspartate [cytoplasm] + Potassium [extracellular] | several | - | Slc1a6 or Slc1a1 or Slc1a3 or Slc1a2 or Slc1a7 | -
D-aspartate transport, extracellular | D-Aspartate [cytoplasm] <=> D-Aspartate [extracellular] | several | - | - | -
Na+/Ca2+-K+ exchange | 4 Sodium [cytoplasm] + Potassium [extracellular] + Calcium [extracellular] <=> 4 Sodium [extracellular] + Potassium [cytoplasm] + Calcium [cytoplasm] | several | - | Slc24a4 or Slc24a3 or Slc24a1 or Slc24a2 | -
Ca ATPase | H2O [cytoplasm] + ATP [cytoplasm] + Calcium [cytoplasm] => ADP [cytoplasm] + Orthophosphate [cytoplasm] + H+ [extracellular] + Calcium [extracellular] | several | - | Atp2b3 or Atp2b2 or Atp2b1 or Atp2b4 | -
Calcium / sodium antiporter (1:3), reversible | 3 Sodium [extracellular] + Calcium [cytoplasm] <=> 3 Sodium [cytoplasm] + Calcium [extracellular] | several | - | Slc8a3 or Slc8a1 or Slc8a2 | -
Na+/Ca2+-NH4+ exchange | 4 Sodium [cytoplasm] + Ammonium [extracellular] + Calcium [extracellular] <=> Ammonium [cytoplasm] + 4 Sodium [extracellular] + Calcium [cytoplasm] | several | - | Slc24a1 or Slc24a2 | -
Glutamate transport via Na, H symport and K antiport | H+ [extracellular] + 3 Sodium [extracellular] + Potassium [cytoplasm] + L-Glutamate [extracellular] => H+ [cytoplasm] + 3 Sodium [cytoplasm] + L-Glutamate [cytoplasm] + Potassium [extracellular] | several | - | Slc1a6 or Slc1a1 or Slc1a3 or Slc1a2 or Slc1a7 | -
L-cystine/L-glutamate exchanger | L-Glutamate [cytoplasm] + L-Cystine [extracellular] => L-Cystine [cytoplasm] + L-Glutamate [extracellular] | several | - | Slc7a11 and Slc3a2 | -
Na+/glutamate symport | Sodium [extracellular] + L-Glutamate [extracellular] => Sodium [cytoplasm] + L-Glutamate [cytoplasm] | several | - | Slc38a3 | -
L-glutamate secretion via secretory vesicle (ATP driven) | H2O [cytoplasm] + ATP [cytoplasm] + L-Glutamate [cytoplasm] => ADP [cytoplasm] + H+ [cytoplasm] + Orthophosphate [cytoplasm] + L-Glutamate [extracellular] | several | 3.6.3.21 | Slc17a6 or Slc17a8 or Slc17a7 | -
Glutamate intake by system ASCT-1 transporter | Sodium [extracellular] + L-Glutamate [extracellular] + L-Proline [cytoplasm] => Sodium [cytoplasm] + L-Glutamate [cytoplasm] + L-Proline [extracellular] | several | - | Slc1a4 | -
Orotate-Glutamate Antiport | L-Glutamate [cytoplasm] + Orotate [extracellular] <=> L-Glutamate [extracellular] + Orotate [cytoplasm] | several | - | Slc22a7 | -
Y+LAT2 Utilized transport | Sodium [extracellular] + L-Lysine [cytoplasm] + L-Proline [extracellular] => Sodium [cytoplasm] + L-Lysine [extracellular] + L-Proline [cytoplasm] | several | - | Slc7a6 | -
Transport of Proline via Pat4 | L-Proline [extracellular] <=> L-Proline [cytoplasm] | several | - | Slc36a4 | -
Proline oxidase  L proline  NAD | NAD+ + L-Proline => 2 H+ + NADH + 1-Pyrroline-5-Carboxylate | cytoplasm | 1.5.1.2, 1.5.99.8 | Prodh2 | -
L proline reversible transport via proton symport | H+ [extracellular] + L-Proline [extracellular] <=> H+ [cytoplasm] + L-Proline [cytoplasm] | several | - | Slc36a2 or Slc36a1 | -
Y+LAT2 Utilized transport | Sodium [extracellular] + L-Arginine [cytoplasm] + L-Proline [extracellular] => Sodium [cytoplasm] + L-Arginine [extracellular] + L-Proline [cytoplasm] | several | - | Slc7a6 | -
Y+LAT2 Utilized transport | Sodium [extracellular] + Ornithine [cytoplasm] + L-Proline [extracellular] => Sodium [cytoplasm] + Ornithine [extracellular] + L-Proline [cytoplasm] | several | - | Slc7a6 | -
Y+LAT2 Utilized transport | Sodium [extracellular] + L-Histidine [cytoplasm] + L-Proline [extracellular] => Sodium [cytoplasm] + L-Histidine [extracellular] + L-Proline [cytoplasm] | several | - | Slc7a6 | -
Y+LAT2 Utilized transport | Sodium [extracellular] + L-Citrulline [cytoplasm] + L-Proline [extracellular] => Sodium [cytoplasm] + L-Proline [cytoplasm] + L-Citrulline [extracellular] | several | - | Slc7a6 | -
HMR 9617 | Sodium [extracellular] + Chloride [extracellular] + L-Proline [extracellular] => Sodium [cytoplasm] + Chloride [cytoplasm] + L-Proline [cytoplasm] | several | - | Slc6a7 | -
Potassium transport via uniport (facilitated diffusion) | Potassium [cytoplasm] => Potassium [extracellular] | several | - | (Kcnj8 and Abcc8) or (Kcnj8 and Abcc9) or (Kcnj11 and Abcc8) or (Kcnj11 and Abcc9) | -
Major Facilitator(MFS) TCDB:2.A.18.6.3 | Sodium [extracellular] + L-Aspartate [extracellular] => Sodium [cytoplasm] + L-Aspartate [cytoplasm] | several | - | Slc38a3 | -
Amino Acid-Polyamine-Organocation (APC) TCDB:2.A.3.8.1 | L-Threonine [cytoplasm] + L-Valine [extracellular] <=> L-Threonine [extracellular] + L-Valine [cytoplasm] | several | - | Slc7a5 | -
Y+LAT2 Utilized transport | Sodium [extracellular] + L-Threonine [extracellular] + L-Tryptophan [cytoplasm] => Sodium [cytoplasm] + L-Threonine [cytoplasm] + L-Tryptophan [extracellular] | several | - | Slc7a6 | -
Y+LAT2 Utilized transport | Sodium [extracellular] + L-Threonine [cytoplasm] + L-Methionine [extracellular] => Sodium [cytoplasm] + L-Threonine [extracellular] + L-Methionine [cytoplasm] | several | - | Slc7a6 | -
Y+LAT2 Utilized transport | Sodium [extracellular] + L-Threonine [extracellular] + L-Tyrosine [cytoplasm] => Sodium [cytoplasm] + L-Threonine [cytoplasm] + L-Tyrosine [extracellular] | several | - | Slc7a6 | -
Y+LAT2 Utilized transport | Sodium [extracellular] + L-Threonine [cytoplasm] + L-Tryptophan [extracellular] => Sodium [cytoplasm] + L-Threonine [extracellular] + L-Tryptophan [cytoplasm] | several | - | Slc7a6 | -
Y+LAT2 Utilized transport | Sodium [extracellular] + L-Threonine [extracellular] + L-Valine [cytoplasm] => Sodium [cytoplasm] + L-Threonine [cytoplasm] + L-Valine [extracellular] | several | - | Slc7a6 | -
Y+LAT2 Utilized transport | Sodium [extracellular] + L-Threonine [cytoplasm] + L-Tyrosine [extracellular] => Sodium [cytoplasm] + L-Threonine [extracellular] + L-Tyrosine [cytoplasm] | several | - | Slc7a6 | -
Y+LAT2 Utilized transport | Sodium [extracellular] + L-Threonine [extracellular] + L-Lysine [cytoplasm] => Sodium [cytoplasm] + L-Threonine [cytoplasm] + L-Lysine [extracellular] | several | - | Slc7a6 | -
Y+LAT2 Utilized transport | Sodium [extracellular] + L-Threonine [cytoplasm] + L-Valine [extracellular] => Sodium [cytoplasm] + L-Threonine [extracellular] + L-Valine [cytoplasm] | several | - | Slc7a6 | -
Y+LAT2 Utilized transport | Sodium [extracellular] + L-Threonine [extracellular] + L-Arginine [cytoplasm] => Sodium [cytoplasm] + L-Threonine [cytoplasm] + L-Arginine [extracellular] | several | - | Slc7a6 | -
Y+LAT2 Utilized transport | Sodium [extracellular] + Ornithine [cytoplasm] + L-Threonine [extracellular] => Sodium [cytoplasm] + L-Threonine [cytoplasm] + Ornithine [extracellular] | several | - | Slc7a6 | -
Y+LAT2 Utilized transport | Sodium [extracellular] + L-Threonine [extracellular] + L-Histidine [cytoplasm] => Sodium [cytoplasm] + L-Threonine [cytoplasm] + L-Histidine [extracellular] | several | - | Slc7a6 | -
Y+LAT2 Utilized transport | Sodium [extracellular] + L-Threonine [extracellular] + L-Citrulline [cytoplasm] => Sodium [cytoplasm] + L-Threonine [cytoplasm] + L-Citrulline [extracellular] | several | - | Slc7a6 | -
L-valine transport via diffusion (extracellular to cytosol) | L-Valine [extracellular] <=> L-Valine [cytoplasm] | several | - | Slc43a1 or Slc43a2 | -
Amino Acid-Polyamine-Organocation (APC) TCDB:2.A.3.8.1 | L-Tryptophan [extracellular] + L-Valine [cytoplasm] <=> L-Tryptophan [cytoplasm] + L-Valine [extracellular] | several | - | Slc7a5 | -
Amino Acid-Polyamine-Organocation (APC) TCDB:2.A.3.8.1 | L-Tyrosine [cytoplasm] + L-Tryptophan [extracellular] <=> L-Tryptophan [cytoplasm] + L-Tyrosine [extracellular] | several | - | Slc7a5 | -
Y+LAT2 Utilized transport | Sodium [extracellular] + L-Serine [extracellular] + L-Tryptophan [cytoplasm] => Sodium [cytoplasm] + L-Serine [cytoplasm] + L-Tryptophan [extracellular] | several | - | Slc7a6 | -
Y+LAT2 Utilized transport | Sodium [extracellular] + L-Serine [cytoplasm] + L-Tyrosine [extracellular] => Sodium [cytoplasm] + L-Serine [extracellular] + L-Tyrosine [cytoplasm] | several | - | Slc7a6 | -
Y+LAT2 Utilized transport | Sodium [extracellular] + L-Serine [extracellular] + L-Tyrosine [cytoplasm] => Sodium [cytoplasm] + L-Serine [cytoplasm] + L-Tyrosine [extracellular] | several | - | Slc7a6 | -
Y+LAT2 Utilized transport | Sodium [extracellular] + L-Serine [cytoplasm] + L-Valine [extracellular] => Sodium [cytoplasm] + L-Serine [extracellular] + L-Valine [cytoplasm] | several | - | Slc7a6 | -
Y+LAT2 Utilized transport | Sodium [extracellular] + L-Serine [extracellular] + L-Valine [cytoplasm] => Sodium [cytoplasm] + L-Serine [cytoplasm] + L-Valine [extracellular] | several | - | Slc7a6 | -
Amino Acid-Polyamine-Organocation (APC) TCDB:2.A.3.8.1 | L-Tyrosine [extracellular] + L-Valine [cytoplasm] <=> L-Tyrosine [cytoplasm] + L-Valine [extracellular] | several | - | Slc7a5 | -
L-tyrosine transport | L-Tyrosine [extracellular] <=> L-Tyrosine [cytoplasm] | several | - | Slc16a10 | -
Y+LAT2 Utilized transport | Sodium [extracellular] + L-Tyrosine [cytoplasm] + L-Tryptophan [extracellular] => Sodium [cytoplasm] + L-Tryptophan [cytoplasm] + L-Tyrosine [extracellular] | several | - | Slc7a6 | -
Y+LAT2 Utilized transport | Sodium [extracellular] + L-Tryptophan [cytoplasm] + L-Tyrosine [extracellular] => Sodium [cytoplasm] + L-Tyrosine [cytoplasm] + L-Tryptophan [extracellular] | several | - | Slc7a6 | -
Y+LAT2 Utilized transport | Sodium [extracellular] + L-Tryptophan [extracellular] + L-Valine [cytoplasm] => Sodium [cytoplasm] + L-Tryptophan [cytoplasm] + L-Valine [extracellular] | several | - | Slc7a6 | -
Y+LAT2 Utilized transport | Sodium [extracellular] + L-Tryptophan [cytoplasm] + L-Valine [extracellular] => Sodium [cytoplasm] + L-Tryptophan [extracellular] + L-Valine [cytoplasm] | several | - | Slc7a6 | -
Y+LAT2 Utilized transport | Sodium [extracellular] + L-Lysine [cytoplasm] + L-Tryptophan [extracellular] => Sodium [cytoplasm] + L-Lysine [extracellular] + L-Tryptophan [cytoplasm] | several | - | Slc7a6 | -
Transport of 3-Hydroxy-L-Kynurenine | L-Tryptophan [cytoplasm] + 3-Hydroxy-L-Kynurenine [extracellular] <=> 3-Hydroxy-L-Kynurenine [cytoplasm] + L-Tryptophan [extracellular] | several | - | Slc7a5 | -
Y+LAT2 Utilized transport | Sodium [extracellular] + Ornithine [cytoplasm] + L-Tryptophan [extracellular] => Sodium [cytoplasm] + L-Tryptophan [cytoplasm] + Ornithine [extracellular] | several | - | Slc7a6 | -
L-tryptophan transport | L-Tryptophan [extracellular] <=> L-Tryptophan [cytoplasm] | several | - | Slc36a4 or Slc16a10 | -
Y+LAT2 Utilized transport | Sodium [extracellular] + L-Histidine [cytoplasm] + L-Tryptophan [extracellular] => Sodium [cytoplasm] + L-Histidine [extracellular] + L-Tryptophan [cytoplasm] | several | - | Slc7a6 | -
Y+LAT2 Utilized transport | Sodium [extracellular] + L-Citrulline [cytoplasm] + L-Tryptophan [extracellular] => Sodium [cytoplasm] + L-Tryptophan [cytoplasm] + L-Citrulline [extracellular] | several | - | Slc7a6 | -
Y+LAT2 Utilized transport | Sodium [extracellular] + L-Tyrosine [extracellular] + L-Valine [cytoplasm] => Sodium [cytoplasm] + L-Tyrosine [cytoplasm] + L-Valine [extracellular] | several | - | Slc7a6 | -
Y+LAT2 Utilized transport | Sodium [extracellular] + L-Tyrosine [cytoplasm] + L-Valine [extracellular] => Sodium [cytoplasm] + L-Tyrosine [extracellular] + L-Valine [cytoplasm] | several | - | Slc7a6 | -
Y+LAT2 Utilized transport | Sodium [extracellular] + L-Lysine [cytoplasm] + L-Tyrosine [extracellular] => Sodium [cytoplasm] + L-Lysine [extracellular] + L-Tyrosine [cytoplasm] | several | - | Slc7a6 | -
Y+LAT2 Utilized transport | Sodium [extracellular] + L-Arginine [cytoplasm] + L-Tyrosine [extracellular] => Sodium [cytoplasm] + L-Arginine [extracellular] + L-Tyrosine [cytoplasm] | several | - | Slc7a6 | -
Y+LAT2 Utilized transport | Sodium [extracellular] + Ornithine [cytoplasm] + L-Tyrosine [extracellular] => Sodium [cytoplasm] + L-Tyrosine [cytoplasm] + Ornithine [extracellular] | several | - | Slc7a6 | -
Y+LAT2 Utilized transport | Sodium [extracellular] + L-Histidine [cytoplasm] + L-Tyrosine [extracellular] => Sodium [cytoplasm] + L-Histidine [extracellular] + L-Tyrosine [cytoplasm] | several | - | Slc7a6 | -
Y+LAT2 Utilized transport | Sodium [extracellular] + L-Citrulline [cytoplasm] + L-Tyrosine [extracellular] => Sodium [cytoplasm] + L-Tyrosine [cytoplasm] + L-Citrulline [extracellular] | several | - | Slc7a6 | -
Y+LAT2 Utilized transport | Sodium [extracellular] + L-Lysine [cytoplasm] + L-Valine [extracellular] => Sodium [cytoplasm] + L-Lysine [extracellular] + L-Valine [cytoplasm] | several | - | Slc7a6 | -
Y+LAT2 Utilized transport | Sodium [extracellular] + L-Arginine [cytoplasm] + L-Valine [extracellular] => Sodium [cytoplasm] + L-Arginine [extracellular] + L-Valine [cytoplasm] | several | - | Slc7a6 | -
Y+LAT2 Utilized transport | Sodium [extracellular] + Ornithine [cytoplasm] + L-Valine [extracellular] => Sodium [cytoplasm] + Ornithine [extracellular] + L-Valine [cytoplasm] | several | - | Slc7a6 | -
Y+LAT2 Utilized transport | Sodium [extracellular] + L-Histidine [cytoplasm] + L-Valine [extracellular] => Sodium [cytoplasm] + L-Histidine [extracellular] + L-Valine [cytoplasm] | several | - | Slc7a6 | -
Y+LAT2 Utilized transport | Sodium [extracellular] + L-Citrulline [cytoplasm] + L-Valine [extracellular] => Sodium [cytoplasm] + L-Valine [cytoplasm] + L-Citrulline [extracellular] | several | - | Slc7a6 | -
Y+LAT2 Utilized transport | Sodium [extracellular] + L-Serine [extracellular] + L-Citrulline [cytoplasm] => Sodium [cytoplasm] + L-Serine [cytoplasm] + L-Citrulline [extracellular] | several | - | Slc7a6 | -
L serine reversible transport via proton symport | H+ [extracellular] + L-Serine [extracellular] => H+ [cytoplasm] + L-Serine [cytoplasm] | several | - | Slc36a1 | -
Y+LAT2 Utilized transport | Sodium [extracellular] + Ornithine [cytoplasm] + L-Methionine [extracellular] => Sodium [cytoplasm] + L-Methionine [cytoplasm] + Ornithine [extracellular] | several | - | Slc7a6 | -
Y+LAT2 Utilized transport | Sodium [extracellular] + Ornithine [cytoplasm] + L-Cysteine [extracellular] => Sodium [cytoplasm] + L-Cysteine [cytoplasm] + Ornithine [extracellular] | several | - | Slc7a6 | -
Y+LAT2 Utilized transport | Sodium [extracellular] + Ornithine [cytoplasm] + L-Leucine [extracellular] => Sodium [cytoplasm] + L-Leucine [cytoplasm] + Ornithine [extracellular] | several | - | Slc7a6 | -
Transport of 3,4-Dihydroxy-L-phenylalanine by LAT1 in association with 4F2hc, across the apical surface of the memebranes. | L-Dopa [extracellular] + L-Leucine [cytoplasm] => L-Dopa [cytoplasm] + L-Leucine [extracellular] | several | - | Slc7a5 and Slc3a2 | -
Y+LAT2 Utilized transport | Sodium [extracellular] + L-Lysine [cytoplasm] + L-Leucine [extracellular] => Sodium [cytoplasm] + L-Lysine [extracellular] + L-Leucine [cytoplasm] | several | - | Slc7a6 | -
Hydrolysis of Leucylleucine in the small intestine for cellular uptake | H2O + Leucylleucine <=> 2 L-Leucine | cytoplasm | 3.4.13 | Lap3 | -
Y+LAT2 Utilized transport | Sodium [extracellular] + L-Arginine [cytoplasm] + L-Leucine [extracellular] => Sodium [cytoplasm] + L-Arginine [extracellular] + L-Leucine [cytoplasm] | several | - | Slc7a6 | -
Y+LAT2 Utilized transport | Sodium [extracellular] + L-Histidine [cytoplasm] + L-Leucine [extracellular] => Sodium [cytoplasm] + L-Histidine [extracellular] + L-Leucine [cytoplasm] | several | - | Slc7a6 | -
Y+LAT2 Utilized transport | Sodium [extracellular] + L-Citrulline [cytoplasm] + L-Leucine [extracellular] => Sodium [cytoplasm] + L-Leucine [cytoplasm] + L-Citrulline [extracellular] | several | - | Slc7a6 | -
Transport of Leucine by y+LAT1 or y+LAT2 with co-transporter of h in small intestine and kidney | H+ [extracellular] + L-Arginine [cytoplasm] + L-Leucine [extracellular] => H+ [cytoplasm] + L-Arginine [extracellular] + L-Leucine [cytoplasm] | several | - | (Slc3a2 and Slc7a6) or (Slc7a7 and Slc3a2) | -
Y+LAT2 Utilized transport | Sodium [extracellular] + Ornithine [cytoplasm] + L-Asparagine [extracellular] => Sodium [cytoplasm] + L-Asparagine [cytoplasm] + Ornithine [extracellular] | several | - | Slc7a6 | -
Y+LAT2 Utilized transport | Sodium [extracellular] + Ornithine [cytoplasm] + L-Homoserine [extracellular] => Sodium [cytoplasm] + L-Homoserine [cytoplasm] + Ornithine [extracellular] | several | - | Slc7a6 | -
Y+LAT2 Utilized transport | Sodium [extracellular] + L-Histidine [cytoplasm] + L-Isoleucine [extracellular] => Sodium [cytoplasm] + L-Histidine [extracellular] + L-Isoleucine [cytoplasm] | several | - | Slc7a6 | -
Y+LAT2 Utilized transport | Sodium [extracellular] + L-Citrulline [cytoplasm] + L-Isoleucine [extracellular] => Sodium [cytoplasm] + L-Isoleucine [cytoplasm] + L-Citrulline [extracellular] | several | - | Slc7a6 | -
Y+LAT2 Utilized transport | Sodium [extracellular] + L-Lysine [cytoplasm] + L-Methionine [extracellular] => Sodium [cytoplasm] + L-Lysine [extracellular] + L-Methionine [cytoplasm] | several | - | Slc7a6 | -
Y+LAT2 Utilized transport | Sodium [extracellular] + L-Histidine [cytoplasm] + L-Methionine [extracellular] => Sodium [cytoplasm] + L-Methionine [cytoplasm] + L-Histidine [extracellular] | several | - | Slc7a6 | -
Y+LAT2 Utilized transport | Sodium [extracellular] + L-Citrulline [cytoplasm] + L-Methionine [extracellular] => Sodium [cytoplasm] + L-Methionine [cytoplasm] + L-Citrulline [extracellular] | several | - | Slc7a6 | -
Transport of Methionine by y+LAT1 or y+LAT2 with co-transporter of h in small intestine and kidney | H+ [extracellular] + L-Arginine [cytoplasm] + L-Methionine [extracellular] => H+ [cytoplasm] + L-Arginine [extracellular] + L-Methionine [cytoplasm] | several | - | (Slc3a2 and Slc7a6) or (Slc7a7 and Slc3a2) | -
Y+LAT2 Utilized transport | Sodium [extracellular] + L-Cysteine [extracellular] + L-Histidine [cytoplasm] => Sodium [cytoplasm] + L-Cysteine [cytoplasm] + L-Histidine [extracellular] | several | - | Slc7a6 | -
Y+LAT2 Utilized transport | Sodium [extracellular] + L-Asparagine [extracellular] + L-Histidine [cytoplasm] => Sodium [cytoplasm] + L-Asparagine [cytoplasm] + L-Histidine [extracellular] | several | - | Slc7a6 | -
Y+LAT2 Utilized transport | Sodium [extracellular] + L-Homoserine [extracellular] + L-Histidine [cytoplasm] => Sodium [cytoplasm] + L-Histidine [extracellular] + L-Homoserine [cytoplasm] | several | - | Slc7a6 | -
Y+LAT2 Utilized transport | Sodium [extracellular] + Glycine [extracellular] + L-Lysine [cytoplasm] => Sodium [cytoplasm] + Glycine [cytoplasm] + L-Lysine [extracellular] | several | - | Slc7a6 | -
Y+LAT2 Utilized transport | Sodium [extracellular] + L-Alanine [extracellular] + L-Lysine [cytoplasm] => Sodium [cytoplasm] + L-Alanine [cytoplasm] + L-Lysine [extracellular] | several | - | Slc7a6 | -
Y+LAT2 Utilized transport | Sodium [extracellular] + L-Glutamine [extracellular] + L-Lysine [cytoplasm] => Sodium [cytoplasm] + L-Glutamine [cytoplasm] + L-Lysine [extracellular] | several | - | Slc7a6 | -
Y+LAT2 Utilized transport | Sodium [extracellular] + L-Cysteine [extracellular] + L-Lysine [cytoplasm] => Sodium [cytoplasm] + L-Cysteine [cytoplasm] + L-Lysine [extracellular] | several | - | Slc7a6 | -
Y+LAT2 Utilized transport | Sodium [extracellular] + L-Asparagine [extracellular] + L-Lysine [cytoplasm] => Sodium [cytoplasm] + L-Asparagine [cytoplasm] + L-Lysine [extracellular] | several | - | Slc7a6 | -
Y+LAT2 Utilized transport | Sodium [extracellular] + L-Arginine [cytoplasm] + L-Homoserine [extracellular] => Sodium [cytoplasm] + L-Arginine [extracellular] + L-Homoserine [cytoplasm] | several | - | Slc7a6 | -
Y+LAT2 Utilized transport | Sodium [extracellular] + L-Citrulline [cytoplasm] + L-Homoserine [extracellular] => Sodium [cytoplasm] + L-Homoserine [cytoplasm] + L-Citrulline [extracellular] | several | - | Slc7a6 | -
Y+LAT2 Utilized transport | Sodium [extracellular] + Glycine [extracellular] + L-Citrulline [cytoplasm] => Sodium [cytoplasm] + Glycine [cytoplasm] + L-Citrulline [extracellular] | several | - | Slc7a6 | -
Y+LAT2 Utilized transport | Sodium [extracellular] + L-Glutamine [extracellular] + L-Citrulline [cytoplasm] => Sodium [cytoplasm] + L-Glutamine [cytoplasm] + L-Citrulline [extracellular] | several | - | Slc7a6 | -
Transport of Glutamine by y+LAT1 or y+LAT2 with co-transporter of h in small intestine and kidney | H+ [extracellular] + L-Glutamine [extracellular] + L-Arginine [cytoplasm] => H+ [cytoplasm] + L-Glutamine [cytoplasm] + L-Arginine [extracellular] | several | - | (Slc3a2 and Slc7a6) or (Slc7a7 and Slc3a2) | -
L-glutamine reversible transport via sodium symport | Sodium [extracellular] + L-Glutamine [extracellular] => Sodium [cytoplasm] + L-Glutamine [cytoplasm] | several | - | Slc38a1 or Slc6a14 or Slc38a2 or Slc38a4 or (Slc6a19 and Cltrn) or (Slc6a19 and Ace2) | -
Y+LAT2 Utilized transport | Sodium [extracellular] + L-Cysteine [extracellular] + L-Arginine [cytoplasm] => Sodium [cytoplasm] + L-Cysteine [cytoplasm] + L-Arginine [extracellular] | several | - | Slc7a6 | -
Y+LAT2 Utilized transport | Sodium [extracellular] + L-Cysteine [extracellular] + L-Citrulline [cytoplasm] => Sodium [cytoplasm] + L-Cysteine [cytoplasm] + L-Citrulline [extracellular] | several | - | Slc7a6 | -
Y+LAT2 Utilized transport | Sodium [extracellular] + L-Asparagine [extracellular] + L-Arginine [cytoplasm] => Sodium [cytoplasm] + L-Asparagine [cytoplasm] + L-Arginine [extracellular] | several | - | Slc7a6 | -
Transport of Alanine by y+LAT1 or y+LAT2 with co-transporter of h in small intestine and kidney | H+ [extracellular] + L-Alanine [extracellular] + L-Arginine [cytoplasm] => H+ [cytoplasm] + L-Alanine [cytoplasm] + L-Arginine [extracellular] | several | - | (Slc3a2 and Slc7a6) or (Slc7a7 and Slc3a2) | -
Putrescine excretion  cytosol to extracellular | Putrescine [cytoplasm] <=> Putrescine [extracellular] | several | - | - | -
HMR 9603 | 3 Sodium [extracellular] + 2 Chloride [extracellular] + Glycine Betaine [extracellular] => 3 Sodium [cytoplasm] + Glycine Betaine [cytoplasm] + 2 Chloride [cytoplasm] | several | - | Slc6a12 | -
GLYBt4 LPAREN 2 RPAREN r | 2 Sodium [extracellular] + Glycine Betaine [extracellular] <=> 2 Sodium [cytoplasm] + Glycine Betaine [cytoplasm] | several | - | Slc6a12 | -
HMR 9613 | 2 Sodium [extracellular] + 4-Aminobutanoate [extracellular] + Chloride [extracellular] => 2 Sodium [cytoplasm] + 4-Aminobutanoate [cytoplasm] + Chloride [cytoplasm] | several | - | Slc6a13 or Slc6a11 or Slc6a1 | -
HMR 9620 | Sodium [extracellular] + Choline [extracellular] + Chloride [extracellular] => Sodium [cytoplasm] + Choline [cytoplasm] + Chloride [cytoplasm] | several | - | Slc5a7 | -
Na+ / iodide cotransport | 2 Sodium [extracellular] + Iodide [extracellular] <=> 2 Sodium [cytoplasm] + Iodide [cytoplasm] | several | - | Slc5a5 | -
HMR 6989 | Sodium [extracellular] + Iodide [extracellular] => Sodium [cytoplasm] + Iodide [cytoplasm] | several | - | Slc5a5 | -
Y+LAT2 Utilized transport | Sodium [extracellular] + L-Asparagine [extracellular] + L-Citrulline [cytoplasm] => Sodium [cytoplasm] + L-Asparagine [cytoplasm] + L-Citrulline [extracellular] | several | - | Slc7a6 | -
Y+LAT2 Utilized transport | Sodium [extracellular] + L-Alanine [extracellular] + L-Citrulline [cytoplasm] => Sodium [cytoplasm] + L-Alanine [cytoplasm] + L-Citrulline [extracellular] | several | - | Slc7a6 | -
HMR 9605 | H+ [cytoplasm] + Sodium [extracellular] + L-Alanine [extracellular] => H+ [extracellular] + Sodium [cytoplasm] + L-Alanine [cytoplasm] | several | - | Slc38a5 | -
Deoxycytidine transport via diffusion | Deoxycytidine [extracellular] <=> Deoxycytidine [cytoplasm] | several | - | Slc29a2 | -
DEBRISOQUINEt | Debrisoquine [extracellular] <=> Debrisoquine [cytoplasm] | several | - | Slc22a2 | -
Deoyguanosine transport via diffusion | Deoxyguanosine [extracellular] <=> Deoxyguanosine [cytoplasm] | several | - | Slc29a2 | -
Dehydroascorbate transport (uniport) | Dehydroascorbide [extracellular] <=> Dehydroascorbide [cytoplasm] | several | - | Slc2a3 or Slc2a1 or Slc2a4 | -
Deoxyinosine transport via diffusion | Deoxyinosine [extracellular] <=> Deoxyinosine [cytoplasm] | several | - | Slc29a2 | -
D lactate transport via proton symport | H+ [extracellular] + (R)-Lactate [extracellular] <=> H+ [cytoplasm] + (R)-Lactate [cytoplasm] | several | - | Slc16a7 or Slc16a8 or Slc16a1 or Slc16a3 | -
2,6 dimethylheptanoyl carnitine transport | 2,6 Dimethylheptanoyl Carnitine [cytoplasm] <=> 2,6 Dimethylheptanoyl Carnitine [extracellular] | several | - | - | -
Dopamine 3-0-sulfate transport (diffusion) | Dopamine 3-O-Sulfate [cytoplasm] => Dopamine 3-O-Sulfate [extracellular] | several | - | - | -
Deoxyuridine transport via diffusion | Deoxyuridine [extracellular] <=> Deoxyuridine [cytoplasm] | several | - | Slc29a2 | -
Xenobiotic transport | Hydroxylated Ebastine [extracellular] <=> Hydroxylated Ebastine [cytoplasm] | several | - | - | -
Xenobiotic transport | Ebastine [extracellular] <=> Ebastine [cytoplasm] | several | - | - | -
Transport of Estradiol | Estradiol [extracellular] <=> Estradiol [cytoplasm] | several | - | - | -
Glucuronidated compound transport | H2O [cytoplasm] + ATP [cytoplasm] + 16-Glucuronide-Estriol [cytoplasm] => ADP [cytoplasm] + H+ [cytoplasm] + Orthophosphate [cytoplasm] + 16-Glucuronide-Estriol [extracellular] | several | - | Abcc1 | -
Fatty acid electroneutral transport | Sodium [cytoplasm] + Hexadecanoate (N-C16:0) [cytoplasm] <=> Sodium [extracellular] + Hexadecanoate (N-C16:0) [extracellular] | several | - | Slc27a1 or Slc27a4 or Slc27a3 | -
Uptake of Hexadecanoate by the enterocytes | ATP [cytoplasm] + CoA [cytoplasm] + Hexadecanoate (N-C16:0) [extracellular] => AMP [cytoplasm] + Diphosphate [cytoplasm] + Palmitoyl Coenzyme A (N-C16:0 Coenzyme A) [cytoplasm] | several | 6.2.1.3 | Slc27a4 | -
Fatty acid electroneutral transport | Sodium [cytoplasm] + Octadecenoate (N-C18:1) [cytoplasm] <=> Sodium [extracellular] + Octadecenoate (N-C18:1) [extracellular] | several | - | Slc27a1 | -
Uptake of octadecenoate by the enterocytes | ATP [cytoplasm] + CoA [cytoplasm] + Octadecenoate (N-C18:1) [extracellular] => AMP [cytoplasm] + Diphosphate [cytoplasm] + Octadecenoyl Coenzyme A (N-C18:1 Coenzyme A) [cytoplasm] | several | - | Slc27a4 | -
Fatty acid electroneutral transport | Sodium [cytoplasm] + Octadecanoate (N-C18:0) [cytoplasm] <=> Sodium [extracellular] + Octadecanoate (N-C18:0) [extracellular] | several | - | Slc27a1 | -
Fatty acid electroneutral transport | Sodium [cytoplasm] + Arachidic Acid [cytoplasm] <=> Sodium [extracellular] + Arachidic Acid [extracellular] | several | - | Slc27a5 | -
Fatty acid electroneutral transport | Sodium [cytoplasm] + Adrenic Acid [cytoplasm] <=> Sodium [extracellular] + Adrenic Acid [extracellular] | several | - | Slc27a5 or Slc27a2 | -
Fatty acid electroneutral transport | Sodium [cytoplasm] + Cervonic Acid, C22:6 N-3 [cytoplasm] <=> Sodium [extracellular] + Cervonic Acid, C22:6 N-3 [extracellular] | several | - | Slc27a5 or Slc27a2 | -
D-fructose transport in via uniport | D-Fructose [extracellular] <=> D-Fructose [cytoplasm] | several | - | Slc2a8 or Slc2a2 or Slc2a7 or Slc2a5 | -
Blood group intracellular transport | Iii3Fuc-Nlc6Cer [extracellular] <=> Iii3Fuc-Nlc6Cer [cytoplasm] | several | - | - | -
Blood group intracellular transport | Lea Glycolipid [extracellular] <=> Lea Glycolipid [cytoplasm] | several | - | - | -
Blood group intracellular transport | Iv3-A-Neuac,Iii3-A-Fuc-Nlc4Cer [extracellular] <=> Iv3-A-Neuac,Iii3-A-Fuc-Nlc4Cer [cytoplasm] | several | - | - | -
Blood group intracellular transport | Iv3-A-Neu5Ac,Iii4-A-Fuc-Lc4Cer [extracellular] <=> Iv3-A-Neu5Ac,Iii4-A-Fuc-Lc4Cer [cytoplasm] | several | - | - | -
Blood group intracellular transport | Ley Glycolipid [extracellular] <=> Ley Glycolipid [cytoplasm] | several | - | - | -
Blood group intracellular transport | V3Fuc,Iii3Fuc-Nlc6Cer [extracellular] <=> V3Fuc,Iii3Fuc-Nlc6Cer [cytoplasm] | several | - | - | -
Blood group intracellular transport | (Gal)4 (Glc)1 (GlcNac)3 (LFuc)3 (Cer)1 [extracellular] <=> (Gal)4 (Glc)1 (GlcNac)3 (LFuc)3 (Cer)1 [cytoplasm] | several | - | - | -
Blood group intracellular transport | (Gal)3 (Glc)1 (GlcNac)2 (LFuc)3 (Cer)1 [extracellular] <=> (Gal)3 (Glc)1 (GlcNac)2 (LFuc)3 (Cer)1 [cytoplasm] | several | - | - | -
Blood group intracellular transport | Lacto-N-Fucopentaosyl Iii Ceramide [extracellular] <=> Lacto-N-Fucopentaosyl Iii Ceramide [cytoplasm] | several | - | - | -
Blood group intracellular transport | (Gal)3 (Glc)1 (GlcNac)1 (LFuc)2 (Cer)1 [extracellular] <=> (Gal)3 (Glc)1 (GlcNac)1 (LFuc)2 (Cer)1 [cytoplasm] | several | - | - | -
Transport of Fucosyl Galactosylgloboside | Fucosyl Galactosylgloboside [cytoplasm] <=> Fucosyl Galactosylgloboside [extracellular] | several | - | - | -
Blood group intracellular transport | (Gal)6 (Glc)1 (GlcNac)3 (LFuc)2 (Cer)1 [extracellular] <=> (Gal)6 (Glc)1 (GlcNac)3 (LFuc)2 (Cer)1 [cytoplasm] | several | - | - | -
Galactose transport (uniport) | D-Galactose [extracellular] <=> D-Galactose [cytoplasm] | several | - | Slc2a8 or Slc2a1 or Slc2a3 or Slc2a2 or Slc2a10 | -
Galactose transport via sodium symport | Sodium [extracellular] + D-Galactose [extracellular] <=> Sodium [cytoplasm] + D-Galactose [cytoplasm] | several | - | Slc5a2 or Slc5a9 or Slc5a10 | -
Glucosamine transport (uniport) | D-Glucosamine [extracellular] <=> D-Glucosamine [cytoplasm] | several | - | Slc2a1 or Slc2a4 or Slc2a2 | -
Globoside transport | Globoside [cytoplasm] <=> Globoside [extracellular] | several | - | - | -
Gd1b2 hs transport | Gd1Beta [cytoplasm] <=> Gd1Beta [extracellular] | several | - | - | -
Gd1c hs  transport | Gd1C [cytoplasm] <=> Gd1C [extracellular] | several | - | - | -
Glucose transport via membrane vesicle | D-Glucose [endoplasmic_reticulum] => D-Glucose [extracellular] | several | - | - | -
Glucose transport  uniport | D-Glucose [extracellular] <=> D-Glucose [cytoplasm] | several | - | Slc2a4 or Slc2a9 or Slc2a12 or Slc2a1 or Slc2a6 or Slc2a8 or Slc2a2 or Slc2a7 or Slc2a3 or Slc2a10 | -
Glucose transport via sodium symport | Sodium [extracellular] + D-Glucose [extracellular] <=> Sodium [cytoplasm] + D-Glucose [cytoplasm] | several | - | Slc5a11 or Slc5a3 or Slc5a2 or Slc5a10 or Slc5a12 or Slc5a9 | -
L-glycerate export | (S)-Glycerate [cytoplasm] => (S)-Glycerate [extracellular] | several | - | - | -
Gp1calpha hs transport | Gp1C Alpha [cytoplasm] <=> Gp1C Alpha [extracellular] | several | - | - | -